One subsystem of bin29.mdl (vicru93/Community-scale-metabolic-modelling-in-AD), a genome-scale metabolic model of an organism or community that the file does not name: 3 reactions.
The model file names no subsystems; reactions are grouped by the subsystem or pathway that their identifiers have in BiGG, VMH, KEGG or MetaCyc, so a group may be only a fragment of its pathway.

reaction | equation | compartment | EC | gene rule | PMID
1,4-dihydroxy-2-naphthoate octaprenyltransferase | 1-4-Dihydroxy-2-naphthoate + Farnesylfarnesylgeraniol → 2-Demethylmenaquinol 8 + CO2 + PPi | cytosol | 2.5.1.74 | - | -
5-demethylubiquinone-8 methyltransferase | 2-Octaprenyl-3-methyl-5-hydroxy-6-methoxy-1,4-benzoquinol + S-Adenosyl-L-methionine → S-Adenosyl-homocysteine + H+ + Ubiquinol-8 | cytosol | 2.1.1.64 | - | -
2-Octaprenyl-6-methoxy-benzoquinol methylase | S-Adenosyl-L-methionine + 2-Octaprenyl-6-methoxy-1,4-benzoquinol → S-Adenosyl-homocysteine + H+ + 2-Octaprenyl3-methyl-6-methoxy- 1,4-benzoquinol | cytosol | 2.1.1.201 | - | -

Subsystem: superpathway of chorismate metabolism